Nitrogen metabolism - Ligilactobacillus salivarius UCC118
KEGG pathway lsl00910
Organism: Ligilactobacillus salivarius UCC118 (Prokaryotes > Bacteria > Bacilli > Ligilactobacillus)
The steps and any description are KEGG's general ones. This genome's genes are matched to them by orthology.
Class: Metabolism > Energy metabolism

## Reactions
- Ammonia => L-Glutamine. ATP + L-Glutamate + Ammonia <=> ADP + Orthophosphate + L-Glutamine (R00253, EC 6.3.1.2). Catalysed by glutamine synthetase: glnA (LSL_0558).
- L-Glutamate <=> Ammonia. L-Glutamate + NADP+ + H2O <=> 2-Oxoglutarate + Ammonia + NADPH + H+ (R00248, EC 1.4.1.4). Catalysed by glutamate dehydrogenase (NADP+): gdhA (LSL_1297).
